Glycolysis/Gluconeogenesis in an organism or community that the file does not name
Subsystem of iECBD_1354 (pascalaldo/bigg_models_data), a genome-scale metabolic model of an organism or community that the file does not name. It holds 22 reactions and 33 genes.

1. enolase (ENO), EC 4.2.1.11
   D-Glycerate 2-phosphate <-> Phosphoenolpyruvate + H2O  (cytosol)
   Genes: ECBD_0950

2. pyruvate kinase (PYK), EC 2.7.1.40
   ADP + H+ + Phosphoenolpyruvate -> Pyruvate + ATP  (cytosol)
   Genes: ECBD_1784 or ECBD_1969

3. pyruvate dehydrogenase (PDH), EC 1.2.1, 1.2.1.51, 1.2.4.1
   NAD+ + Pyruvate + CoA -> CO2 + Acetyl-CoA + NADH  (cytosol)
   Genes: ECBD_3505 and ECBD_3504 and ECBD_3503

4. phosphoenolpyruvate synthase (PPS), EC 2.7.9.2
   Pyruvate + H2O + ATP -> Phosphoenolpyruvate + AMP + Phosphate + 2 H+  (cytosol)
   Genes: ECBD_1944

5. Glucose-1-phosphatase (G1PPpp), EC 3.1.3.10
   H2O + D-Glucose 1-phosphate -> D-Glucose + Phosphate  (periplasm)
   Genes: ECBD_2592

6. phosphoglycerate mutase (PGM), EC 5.4.2.1, 5.4.2.11, 5.4.2.12
   D-Glycerate 2-phosphate <-> 3-Phospho-D-glycerate  (cytosol)
   Genes: ECBD_0113 or ECBD_3625 or ECBD_2912

7. phosphoglycerate kinase (PGK), EC 2.7.2.3
   3-Phospho-D-glycerate + ATP <-> ADP + 3-Phospho-D-glyceroyl phosphate  (cytosol)
   Genes: ECBD_0812

8. glyceraldehyde-3-phosphate dehydrogenase (GAPD), EC 1.2.1.12, 1.2.1.59
   Glyceraldehyde 3-phosphate + NAD+ + Phosphate <-> 3-Phospho-D-glyceroyl phosphate + NADH + H+  (cytosol)
   Genes: ECBD_1865

9. fructose 6-phosphate aldolase (F6PA), EC 4.1.2
   D-Fructose 6-phosphate <-> Glyceraldehyde 3-phosphate + Dihydroxyacetone  (cytosol)
   Genes: ECBD_2798 or ECBD_4077

10. fructose-bisphosphate aldolase (FBA), EC 4.1.2.13
   D-Fructose 1,6-bisphosphate <-> Dihydroxyacetone phosphate + Glyceraldehyde 3-phosphate  (cytosol)
   Genes: ECBD_1560 or ECBD_1871 or ECBD_0813

11. triose-phosphate isomerase (TPI), EC 5.3.1.1
   Dihydroxyacetone phosphate <-> Glyceraldehyde 3-phosphate  (cytosol)
   Genes: ECBD_4105

12. fructose-bisphosphatase (FBP), EC 3.1.3.11
   D-Fructose 1,6-bisphosphate + H2O -> Phosphate + D-Fructose 6-phosphate  (cytosol)
   Genes: ECBD_4099 or ECBD_3802 or ECBD_0808

13. phosphofructokinase (PFK), EC 2.7.1.11
   ATP + D-Fructose 6-phosphate -> ADP + D-Fructose 1,6-bisphosphate + H+  (cytosol)
   Genes: ECBD_4108 or ECBD_1922

14. glucose-6-phosphate isomerase (PGI), EC 5.3.1.9
   D-Glucose 6-phosphate <-> D-Fructose 6-phosphate  (cytosol)
   Genes: ECBD_4012

15. glucose-6-phosphate phosphatase (G6PP), EC 3.1.3.58, 3.1.3.9
   D-Glucose 6-phosphate + H2O -> D-Glucose + Phosphate  (cytosol)
   Genes: ECBD_2801

16. hexokinase (D-glucose:ATP) (HEX1), EC 2.7.1.1, 2.7.1.2
   D-Glucose + ATP -> ADP + D-Glucose 6-phosphate + H+  (cytosol)
   Genes: ECBD_1284

17. 1,4-alpha-glucan branching enzyme (glycogen -> bglycogen) (GLBRAN2), EC 2.4.1.18
   Glycogen -> branching glycogen  (cytosol)
   Genes: ECBD_0310

18. glycogen phosphorylase (GLCP2), EC 2.4.1.1
   branching glycogen + Phosphate -> D-Glucose 1-phosphate  (cytosol)
   Genes: ECBD_0328 or ECBD_0314

19. glucose-1-phosphate adenylyltransferase (GLGC), EC 2.7.7.27
   ATP + D-Glucose 1-phosphate + H+ -> ADPglucose + Diphosphate  (cytosol)
   Genes: ECBD_0312

20. glycogen synthase (ADPGlc) (GLCS1), EC 2.4.1.21
   ADPglucose -> ADP + H+ + Glycogen  (cytosol)
   Genes: ECBD_0313

21. glycogen phosphorylase (GLCP)
   Glycogen + Phosphate -> D-Glucose 1-phosphate  (cytosol)
   Genes: ECBD_0314 or ECBD_0328

22. glycogen debranching enzyme (bglycogen -> glycogen) (GLDBRAN2), EC 2.4.1.18
   branching glycogen -> Glycogen  (cytosol)
   Genes: ECBD_0311